Ubiquinone and other terpenoid-quinone biosynthesis in Streptococcus agalactiae LMG 15095
Subsystem of AGORA2 Streptococcus agalactiae LMG 15095, a genome-scale metabolic model of Streptococcus agalactiae LMG 15095, version 2.01. It holds 20 reactions and 2 genes.

1. Chorismate pyruvate lyase, EC 4.1.3.40
   chorismate → 4-hydroxybenzoate + Pyruvate  (cytosol)

2. Hydroxybenzoate octaprenyltransferase, EC 2.5.1.39
   4-hydroxybenzoate + all-trans-Octaprenyl diphosphate → 3-Octaprenyl-4-hydroxybenzoate + Diphosphate  (cytosol)

3. Octaprenyl-hydroxybenzoate decarboxylase, EC 4.1.1.-
   3-Octaprenyl-4-hydroxybenzoate + H+ → 2-Octaprenylphenol + CO2  (cytosol)

4. 2-Octaprenylphenol hydroxylase (anaerobic)
   2-Octaprenylphenol + 2 ATP + 3 H2O + NAD+ → 2-Octaprenyl-6-hydroxyphenol + 2 ADP + 3 H+ + NADH + 2 phosphate  (cytosol)

5. 2-octaprenyl-6-hydroxyphenol methylase, EC 2.1.1.222, 2.1.1.64
   2-Octaprenyl-6-hydroxyphenol + S-Adenosyl-L-methionine → 2-Octaprenyl-6-methoxyphenol + S-Adenosyl-L-homocysteine + H+  (cytosol)

6. 2-octaprenyl-6-methoxyphenol hydroxylase (anaerobic), EC 1.14.13.-
   2-Octaprenyl-6-methoxyphenol + 2 ATP + 3 H2O + NAD+ → 2-Octaprenyl-6-methoxy-1,4-benzoquinol + 2 ADP + 3 H+ + NADH + 2 phosphate  (cytosol)

7. 2-Octaprenyl-6-methoxy-benzoquinol methylase, EC 2.1.1.201
   2-Octaprenyl-6-methoxy-1,4-benzoquinol + S-Adenosyl-L-methionine → 2-Octaprenyl-3-methyl-6-methoxy- 1,4-benzoquinol + S-Adenosyl-L-homocysteine + H+  (cytosol)

8. 2-Octaprenyl-3-methyl-6-methoxy-1,4-benzoquinol hydroxylase (anaerobic), EC 1.14.13.-
   2-Octaprenyl-3-methyl-6-methoxy- 1,4-benzoquinol + 2 ATP + 3 H2O + NAD+ → 2-Octaprenyl-3-methyl-5-hydroxy-6-methoxy-1,4-benzoquinol + 2 ADP + 3 H+ + NADH + 2 phosphate  (cytosol)

9. 3-Dimethylubiquinonol 3-methyltransferase, EC 2.1.1.64
   2-Octaprenyl-3-methyl-5-hydroxy-6-methoxy-1,4-benzoquinol + S-Adenosyl-L-methionine → S-Adenosyl-L-homocysteine + H+ + Ubiquinol-8  (cytosol)

10. S-adenosylmethione:2-demthylmenaquinone methyltransferase (menaquinone 7), reversed, EC 2.1.1.163
   S-Adenosyl-L-homocysteine + H+ + Menaquinone 7 → 2-Demethylmenaquinone 7 + S-Adenosyl-L-methionine  (cytosol)

11. 1,4-dihydroxy-2-naphthoate polyprenyltransferase, EC 2.5.1.74
   2-Demethylmenaquinone 7 + CO2 + NADH + Diphosphate → 1,4-Dihydroxy-2-naphthoate + all-trans-Heptaprenyl diphosphate + NAD+  (cytosol)

12. 1,4-dihydroxy-2-naphthoate octaprenyltransferase (EC 2.5.1.74)
   1,4-Dihydroxy-2-naphthoate + Phytyl diphosphate ⇌ CO2 + Demethylphylloquinone + H+ + Diphosphate  (cytosol)
   Genes: QOR44_RS08485

13. 1,4-dihydroxy-2-naphthoate octaprenyltransferase
   1,4-Dihydroxy-2-naphthoate + all-trans-Octaprenyl diphosphate → 2-Demethylmenaquinone 8 + CO2 + H+ + Diphosphate  (cytosol)
   Genes: 1154824.3.1674.peg

14. S-adenosylmethione:2-demthylmenaquinone methyltransferase (menaquinone 8)
   2-Demethylmenaquinone 8 + S-Adenosyl-L-methionine → S-Adenosyl-L-homocysteine + H+ + Menaquinone 8  (cytosol)

15. 1,4-dihydroxy-2-naphthoate octaprenyltransferase, EC 2.5.1.74
   1,4-Dihydroxy-2-naphthoate + H+ + all-trans-Octaprenyl diphosphate → 2-Demethylmenaquinol 8 + CO2 + Diphosphate  (cytosol)
   Genes: QOR44_RS08485

16. 2 succinyl 6 hydroxy 2 4 cyclohexadiene 1 carboxylate synthase, EC 4.2.99.20, 2.2.1.9
   2-Oxoglutarate + H+ + Isochorismate ⇌ 2-Succinyl-6-hydroxy-2,4-cyclohexadiene-1-carboxylate + CO2 + Pyruvate  (cytosol)

17. O-succinylbenzoate-CoA synthase, EC 4.2.1.-
   2-Succinyl-6-hydroxy-2,4-cyclohexadiene-1-carboxylate → H2O + o-Succinylbenzoate  (cytosol)

18. o-succinylbenzoate-CoA ligase, EC 6.2.1.26
   ATP + CoA + o-Succinylbenzoate → AMP + Diphosphate + O-Succinylbenzoyl-CoA  (cytosol)

19. naphthoate synthase, EC 4.1.3.36
   O-Succinylbenzoyl-CoA → CoA + 1,4-Dihydroxy-2-naphthoate  (cytosol)

20. isochorismate synthase, EC 5.4.99.6
   chorismate ⇌ Isochorismate  (cytosol)

Genes: QOR44_RS08485, 1154824.3.1674.peg